halo_metacyc_kegg (Halo-GEM): L-lysine biosynthesis V
Organism: an organism that the file does not name
3 reactions and 6 genes.

reaction | equation | compartment | EC | gene rule | PMID
2-AMINOADIPATE-AMINOTRANSFERASE-RXN: alpha-aminoadipate aminotransferase;2-aminoadipatee:2-oxoglutarate aminotransferase;2-aminoadipate-2-oxoglutarate aminotransferase;L-2-aminoadipate aminotransferase | 2-oxoglutarate + L-2-aminoadipate ⇌ 2-oxoadipate + L-glutamate | system | 2.6.1.39 | TD01GL000862 or TD01GL003354 or TD01GL003358 or TD01GL003488 | -
RXN-5183: [LysW]-L-2-aminoadipate 6-phosphate reductase | C-terminal-L-glutamyl-gamma-L-alpha-aminoadipate 6-phosphate(4-) + NADPH + H+ → C-terminal-L-glutamyl-gamma-L-alpha-aminoadipate semialdehyde(2-) + NADP+ + phosphate | system | - | TD01GL003795 | -
RXN-7970: homoisocitrate dehydrogenase;homo-isocitrate dehydrogenase;threo-isohomocitrate dehydrogenase | (1R,2S)-homoisocitrate + NAD+ → 2-oxoadipate + CO2 + NADH | system | 1.1.1.87, 1.1.1.286 | TD01GL002947 | -